Cardiolipin Biosynthesis CL(8:0/17:0/i-19:0/25:0) (SMP0664675)

Organism: Rattus norvegicus
Category: Metabolite Pathway / Metabolic
Propagated by homology from SMP0224165

Description
Cardiolipin (CL) is an important component of the inner mitochondrial membrane where it constitutes about 20% of the total lipid composition. It is essential for the optimal function of numerous enzymes that are involved in mitochondrial energy metabolism (Wikipedia). Cardiolipin biosynthesis occurs mainly in the mitochondria, but there also exists an alternative synthesis route for CDP-diacylglycerol that takes place in the endoplasmic reticulum. This second route may supplement this pathway. All membrane-localized enzymes are coloured dark green in the image. First, dihydroxyacetone phosphate (or glycerone phosphate) from glycolysis is used by the cytosolic enzyme glycerol-3-phosphate dehydrogenase [NAD(+)] to synthesize sn-glycerol 3-phosphate. Second, the mitochondrial outer membrane enzyme glycerol-3-phosphate acyltransferase esterifies an acyl-group to the sn-1 position of sn-glycerol 3-phosphate to form 1-acyl-sn-glycerol 3-phosphate (lysophosphatidic acid or LPA). Third, the enzyme 1-acyl-sn-glycerol-3-phosphate acyltransferase converts LPA into phosphatidic acid (PA or 1,2-diacyl-sn-glycerol 3-phosphate) by esterifying an acyl-group to the sn-2 position of the glycerol backbone. PA is then transferred to the inner mitochondrial membrane to continue cardiolipin synthesis. Fourth, magnesium-dependent phosphatidate cytidylyltransferase catalyzes the conversion of PA into CDP-diacylglycerol. Fifth, CDP-diacylglycerol--glycerol-3-phosphate 3-phosphatidyltransferase synthesizes phosphatidylglycerophosphate (PGP). Sixth, phosphatidylglycerophosphatase and protein-tyrosine phosphatase dephosphorylates PGP to form phosphatidylglycerol (PG). Last, cardiolipin synthase catalyzes the synthesis of cardiolipin by transferring a phosphatidyl group from a second CDP-diacylglycerol to PG. It requires a divalent metal cation cofactor.

References
PMID 15057822, PMID 22673903, PMID 15489334, PMID 15632090